Fatty acid biosynthesis in Campylobacter hominis (strain ATCC BAA-381 / LMG 19568 / NCTC 13146 / CH001A)
Subsystem of Path2Models BMID000000141160, a genome-scale metabolic model of Campylobacter hominis (strain ATCC BAA-381 / LMG 19568 / NCTC 13146 / CH001A). It holds 43 reactions and 11 genes.
The model assigns no subsystems; reactions are grouped by the KEGG pathway of their KEGG reaction, so a group may be only a fragment of its pathway. Arrows are two-way because the pipeline did not curate directions.

- H(+) + NADH(2-) + (2E)-Octadecenoyl-[acp] ⇌ Octadecanoyl-[acyl-carrier protein] + NAD(+) in the intracellular. R07765 (EC 1.3.1.93), encoded by CHAB381_0780.
- H(+) + NADH(2-) + trans-Hexadec-2-enoyl-[acp] ⇌ NAD(+) + palmitoyl-[acyl-carrier protein] in the intracellular. Hexadecanoyl-[acyl-carrier protein]:malonyl-CoA C-acyltransferase(decarboxylating, oxoacyl- and enoyl-reducing) (EC 1.3.1.9, 2.3.1.86), encoded by CHAB381_0780.
- CO(2) + 3-Oxostearoyl-[acp] + holo-[acyl-carrier protein] ⇌ carboxyacetyl-[acyl-carrier protein] + palmitoyl-[acyl-carrier protein] in the intracellular. R07762 (EC 2.3.1.179, 2.3.1.199, 2.3.1.41), encoded by CHAB381_0229.
- H(+) + trans-Hexadec-2-enoyl-[acp] + NADPH ⇌ NADP(+) + palmitoyl-[acyl-carrier protein] in the intracellular. Hexadecanoyl-[acyl-carrier protein:malonyl-CoA C-acyltransferase(decarboxylating, oxoacyl- and enoyl-reducing and thioester-hydrolysing) (EC 1.3.1.10, 2.3.1.85), encoded by CHAB381_0780.
- H(+) + 3-Oxostearoyl-[acp] + NADPH ⇌ 3-Hydroxyoctadecanoyl-[acp] + NADP(+) in the intracellular. R07763 (EC 1.1.1.100), encoded by CHAB381_0231.
- H2O + (2E)-Octadecenoyl-[acp] ⇌ 3-Hydroxyoctadecanoyl-[acp] in the intracellular. R07764 (EC 4.2.1.134), encoded by CHAB381_1355.
- H(+) + 3-oxopalmitoyl-[acyl-carrier protein] + NADPH ⇌ (3R)-3-Hydroxypalmitoyl-[acyl-carrier protein] + NADP(+) in the intracellular. (3R)-3-Hydroxypalmitoyl-[acyl-carrier-protein]:NADP+ oxidoreductase (EC 1.1.1.100, 2.3.1.85, 2.3.1.86), encoded by CHAB381_0231.
- H2O + trans-Hexadec-2-enoyl-[acp] ⇌ (3R)-3-Hydroxypalmitoyl-[acyl-carrier protein] in the intracellular. (3R)-3-Hydroxypalmitoyl-[acyl-carrier-protein] hydro-lyase (EC 2.3.1.85, 2.3.1.86, 4.2.1.59, 4.2.1.61), encoded by CHAB381_1355.
- H(+) + 3-Oxotetradecanoyl-[acp] + NADPH ⇌ (3R)-3-Hydroxytetradecanoyl-[acyl-carrier protein] + NADP(+) in the intracellular. (3R)-3-Hydroxytetradecanoyl-[acyl-carrier-protein]:NADP+ oxidoreductase (EC 1.1.1.100, 2.3.1.85, 2.3.1.86), encoded by CHAB381_0231.
- H2O + trans-Tetradec-2-enoyl-[acp] ⇌ (3R)-3-Hydroxytetradecanoyl-[acyl-carrier protein] in the intracellular. (3R)-3-Hydroxypalmitoyl-[acyl-carrier-protein] hydro-lyase (EC 2.3.1.85, 2.3.1.86, 4.2.1.59, 4.2.1.61), encoded by CHAB381_1355.
- H(+) + 3-Oxododecanoyl-[acp] + NADPH ⇌ (R)-3-Hydroxydodecanoyl-[acp] + NADP(+) in the intracellular. (3R)-3-Hydroxydodecanoyl-[acyl-carrier-protein]:NADP+ oxidoreductase (EC 1.1.1.100, 2.3.1.85, 2.3.1.86), encoded by CHAB381_0231.
- H2O + trans-Dodec-2-enoyl-[acp] ⇌ (R)-3-Hydroxydodecanoyl-[acp] in the intracellular. (3R)-3-Hydroxybutanoyl-[acyl-carrier-protein] hydro-lyase (EC 2.3.1.85, 2.3.1.86, 4.2.1.58, 4.2.1.59, 4.2.1.60, 4.2.1.61), encoded by CHAB381_1355.
- H(+) + 3-Oxodecanoyl-[acp] + NADPH ⇌ (3R)-3-Hydroxydecanoyl-[acyl-carrier protein] + NADP(+) in the intracellular. (3R)-3-Hydroxydecanoyl-[acyl-carrier-protein]:NADP+ oxidoreductase (EC 1.1.1.100, 2.3.1.85, 2.3.1.86), encoded by CHAB381_0231.
- H2O + trans-Dec-2-enoyl-[acp] ⇌ (3R)-3-Hydroxydecanoyl-[acyl-carrier protein] in the intracellular. (3R)-3-Hydroxybutanoyl-[acyl-carrier-protein] hydro-lyase (EC 2.3.1.85, 2.3.1.86, 4.2.1.58, 4.2.1.59, 4.2.1.60, 4.2.1.61), encoded by CHAB381_1355.
- H(+) + 3-Oxooctanoyl-[acp] + NADPH ⇌ (3R)-3-Hydroxyoctanoyl-[acyl-carrier protein] + NADP(+) in the intracellular. (3R)-3-Hydroxyoctanoyl-[acyl-carrier-protein]:NADP+ oxidoreductase (EC 1.1.1.100, 2.3.1.85, 2.3.1.86), encoded by CHAB381_0231.
- H2O + trans-Oct-2-enoyl-[acp] ⇌ (3R)-3-Hydroxyoctanoyl-[acyl-carrier protein] in the intracellular. (3R)-3-Hydroxybutanoyl-[acyl-carrier-protein] hydro-lyase (EC 2.3.1.85, 2.3.1.86, 4.2.1.58, 4.2.1.59, 4.2.1.61), encoded by CHAB381_1355.
- H(+) + 3-Oxohexanoyl-[acp] + NADPH ⇌ (R)-3-Hydroxyhexanoyl-[acp] + NADP(+) in the intracellular. (3R)-3-Hydroxyhexanoyl-[acyl-carrier-protein]:NADP+ oxidoreductase (EC 1.1.1.100, 2.3.1.85, 2.3.1.86), encoded by CHAB381_0231.
- H2O + trans-Hex-2-enoyl-[acp] ⇌ (R)-3-Hydroxyhexanoyl-[acp] in the intracellular. (3R)-3-Hydroxybutanoyl-[acyl-carrier-protein] hydro-lyase (EC 2.3.1.85, 2.3.1.86, 4.2.1.58, 4.2.1.59), encoded by CHAB381_1355.
- H(+) + acetoacetyl-[acyl-carrier protein] + NADPH ⇌ NADP(+) + (3R)-3-Hydroxybutanoyl-[acyl-carrier protein] in the intracellular. (3R)-3-Hydroxybutanoyl-[acyl-carrier protein]:NADP+ oxidoreductase (EC 1.1.1.100, 2.3.1.85, 2.3.1.86), encoded by CHAB381_0231.
- H2O + But-2-enoyl-[acyl-carrier protein] ⇌ (3R)-3-Hydroxybutanoyl-[acyl-carrier protein] in the intracellular. (3R)-3-Hydroxybutanoyl-[acyl-carrier-protein] hydro-lyase (EC 4.2.1.58, 4.2.1.59), encoded by CHAB381_1355.
- H(+) + trans-Tetradec-2-enoyl-[acp] + NADPH ⇌ NADP(+) + myristoyl-[acyl-carrier protein] in the intracellular. Tetradecanoyl-[acyl-carrier protein]:malonyl-CoA C-acyltransferase(decarboxylating, oxoacyl- and enoyl-reducing and thioester-hydrolysing) (EC 1.3.1.10, 2.3.1.85), encoded by CHAB381_0780.
- CO(2) + 3-oxopalmitoyl-[acyl-carrier protein] + holo-[acyl-carrier protein] ⇌ carboxyacetyl-[acyl-carrier protein] + myristoyl-[acyl-carrier protein] in the intracellular. Tetradecanoyl-[acyl-carrier protein]:malonyl-[acyl-carrier-protein] C-acyltransferase (decarboxylating) (EC 2.3.1.179, 2.3.1.180, 2.3.1.41, 2.3.1.85, 2.3.1.86), encoded by CHAB381_0229.
- acetyl-[acyl-carrier protein] + carboxyacetyl-[acyl-carrier protein] ⇌ acetoacetyl-[acyl-carrier protein] + CO(2) + holo-[acyl-carrier protein] in the intracellular. Acyl-[acyl-carrier-protein]:malonyl-[acyl-carrier-protein] C-acyltransferase (decarboxylating) (EC 2.3.1.179, 2.3.1.180, 2.3.1.41, 2.3.1.85, 2.3.1.86), encoded by CHAB381_1492 or CHAB381_0229.
- CoA + acetyl-[acyl-carrier protein] ⇌ acetyl-CoA(4-) + holo-[acyl-carrier protein] in the intracellular. acetyl-CoA:[acyl-carrier-protein] S-acetyltransferase (EC 2.3.1.179, 2.3.1.180, 2.3.1.38, 2.3.1.41, 2.3.1.85, 2.3.1.86), encoded by CHAB381_1492.
- CO(2) + 3-Oxotetradecanoyl-[acp] + holo-[acyl-carrier protein] ⇌ carboxyacetyl-[acyl-carrier protein] + a dodecanoyl-[acp] in the intracellular. dodecanoyl-[acyl-carrier-protein]:malonyl-[acyl-carrier-protein] C-acyltransferase (decarboxylating) (EC 2.3.1.179, 2.3.1.180, 2.3.1.41, 2.3.1.85, 2.3.1.86), encoded by CHAB381_0229.
- H(+) + NADH(2-) + trans-Dodec-2-enoyl-[acp] ⇌ a dodecanoyl-[acp] + NAD(+) in the intracellular. Dodecanoyl-[acyl-carrier protein]:malonyl-CoA C-acyltransferase(decarboxylating, oxoacyl- and enoyl-reducing) (EC 1.3.1.9, 2.3.1.86), encoded by CHAB381_0780.
- H(+) + trans-Dodec-2-enoyl-[acp] + NADPH ⇌ NADP(+) + a dodecanoyl-[acp] in the intracellular. Dodecanoyl-[acyl-carrier protein]: malonyl-CoA C-acyltransferase(decarboxylating, oxoacyl- and enoyl-reducing and thioester-hydrolysing) (EC 1.3.1.10, 2.3.1.85), encoded by CHAB381_0780.
- H2O + a dodecanoyl-[acp] ⇌ H(+) + laurate + holo-[acyl-carrier protein] in the intracellular. Dodecanoyl-[acyl-carrier-protein] hydrolase (EC 3.1.2.14, 3.1.2.21), no gene assigned.
- CO(2) + 3-Oxododecanoyl-[acp] + holo-[acyl-carrier protein] ⇌ decanoyl-[acyl-carrier protein] + carboxyacetyl-[acyl-carrier protein] in the intracellular. Decanoyl-[acyl-carrier protein]:malonyl-[acyl-carrier-protein] C-acyltransferase (decarboxylating) (EC 2.3.1.179, 2.3.1.180, 2.3.1.41, 2.3.1.85, 2.3.1.86), encoded by CHAB381_0229.
- H(+) + NADH(2-) + trans-Dec-2-enoyl-[acp] ⇌ decanoyl-[acyl-carrier protein] + NAD(+) in the intracellular. Decanoyl-[acyl-carrier protein]:malonyl-CoA C-acyltransferase(decarboxylating, oxoacyl- and enoyl-reducing) (EC 1.3.1.9, 2.3.1.86), encoded by CHAB381_0780.
- H(+) + trans-Dec-2-enoyl-[acp] + NADPH ⇌ decanoyl-[acyl-carrier protein] + NADP(+) in the intracellular. Decanoyl-[acyl-carrier protein]:malonyl-CoA C-acyltransferase(decarboxylating, oxoacyl- and enoyl-reducing and thioester-hydrolysing) (EC 1.3.1.10, 2.3.1.85), encoded by CHAB381_0780.
- H(+) + trans-Oct-2-enoyl-[acp] + NADPH ⇌ NADP(+) + octanoyl-[acyl-carrier protein] in the intracellular. Octanoyl-[acyl-carrier protein]:malonyl-CoA C-acyltransferase(decarboxylating, oxoacyl- and enoyl-reducing and thioester-hydrolysing) (EC 1.3.1.10, 2.3.1.85), encoded by CHAB381_0780.
- H(+) + trans-Hex-2-enoyl-[acp] + NADPH ⇌ Hexanoyl-[acp] + NADP(+) in the intracellular. Hexanoyl-[acyl-carrier protein]:oxoacyl- and enoyl-reducing and thioester-hydrolysing) (EC 1.3.1.10, 2.3.1.85), encoded by CHAB381_0780.
- CO(2) + 3-Oxooctanoyl-[acp] + holo-[acyl-carrier protein] ⇌ carboxyacetyl-[acyl-carrier protein] + Hexanoyl-[acp] in the intracellular. hexanoyl-[acyl-carrier protein]:malonyl-[acyl-carrier-protein] C-acyltransferase (decarboxylating) (EC 2.3.1.179, 2.3.1.180, 2.3.1.41, 2.3.1.85, 2.3.1.86), encoded by CHAB381_0229.
- H(+) + NADH(2-) + trans-Hex-2-enoyl-[acp] ⇌ Hexanoyl-[acp] + NAD(+) in the intracellular. Hexanoyl-[acyl-carrier protein]:malonyl-CoA C-acyltransferase(decarboxylating, oxoacyl- and enoyl-reducing) (EC 1.3.1.9, 2.3.1.86), encoded by CHAB381_0780.
- H(+) + NADH(2-) + trans-Tetradec-2-enoyl-[acp] ⇌ myristoyl-[acyl-carrier protein] + NAD(+) in the intracellular. Tetradecanoyl-[acyl-carrier protein]:malonyl-CoA C-acyltransferase(decarboxylating, oxoacyl- and enoyl-reducing) (EC 1.3.1.9, 2.3.1.86), encoded by CHAB381_0780.
- H(+) + NADH(2-) + trans-Oct-2-enoyl-[acp] ⇌ NAD(+) + octanoyl-[acyl-carrier protein] in the intracellular. Octanoyl-[acyl-carrier protein]:malonyl-CoA C-acyltransferase(decarboxylating, oxoacyl- and enoyl-reducing) (EC 1.3.1.9, 2.3.1.86), encoded by CHAB381_0780.
- H(+) + NADH(2-) + But-2-enoyl-[acyl-carrier protein] ⇌ Butyryl-[acp] + NAD(+) in the intracellular. Butyryl-[acyl-carrier protein]:malonyl-CoA C-acyltransferase(decarboxylating, oxoacyl- and enoyl-reducing) (EC 1.3.1.9, 2.3.1.86), encoded by CHAB381_0780.
- CO(2) + 3-Oxohexanoyl-[acp] + holo-[acyl-carrier protein] ⇌ carboxyacetyl-[acyl-carrier protein] + Butyryl-[acp] in the intracellular. butyryl-[acyl-carrier protein]:malonyl-[acyl-carrier-protein] C-acyltransferase (decarboxylating) (EC 2.3.1.179, 2.3.1.180, 2.3.1.41, 2.3.1.85, 2.3.1.86), encoded by CHAB381_0229.
- H(+) + But-2-enoyl-[acyl-carrier protein] + NADPH ⇌ Butyryl-[acp] + NADP(+) in the intracellular. Butyryl-[acyl-carrier protein]:malonyl-CoA C-acyltransferase(decarboxylating, oxoacyl- and enoyl-reducing and thioester-hydrolysing) (EC 1.3.1.10), encoded by CHAB381_0780.
- CO(2) + 3-Oxodecanoyl-[acp] + holo-[acyl-carrier protein] ⇌ carboxyacetyl-[acyl-carrier protein] + octanoyl-[acyl-carrier protein] in the intracellular. Octanoyl-[acyl-carrier protein]:malonyl-[acyl-carrier-protein] C-acyltransferase (decarboxylating) (EC 2.3.1.179, 2.3.1.180, 2.3.1.41, 2.3.1.85, 2.3.1.86), encoded by CHAB381_0229.
- CoA + carboxyacetyl-[acyl-carrier protein] ⇌ malonyl-CoA(5-) + holo-[acyl-carrier protein] in the intracellular. Malonyl-CoA:[acyl-carrier-protein] S-malonyltransferase (EC 2.3.1.0, 2.3.1.39, 2.3.1.85, 2.3.1.86), encoded by CHAB381_0697.
- H(+) + malonyl-CoA(5-) + ADP + phosphate ⇌ acetyl-CoA(4-) + ATP + bicarbonate in the intracellular. Acetyl-CoA:carbon-dioxide ligase (ADP-forming) (EC 6.4.1.2), encoded by CHAB381_0228 or CHAB381_0537 or CHAB381_1156 or CHAB381_1553 or CHAB381_1554.

Genes: CHAB381_0780, CHAB381_1355, CHAB381_0229, CHAB381_0231, CHAB381_1492, CHAB381_0697, CHAB381_0228, CHAB381_0537, CHAB381_1156, CHAB381_1553, CHAB381_1554